A KEGG organism pathway
Organism: Laccaria bicolor (Eukaryotes > Fungi > Basidiomycetes > Agaricomycetes) (part 9 of 9)
Projected from a reference pathway through KEGG orthologs, so not all of it need apply to this organism.

Further reactions:
- 14,15-EET <=> 14,15-DHET. 14,15-EET + H2O <=> 14,15-DHET (R07108, EC 3.3.2.10). Catalysed by soluble epoxide hydrolase / lipid-phosphate phosphatase: LACBIDRAFT_303899, LbEPHX1.
- 11,12-EET <=> 11,12-DHET. 11,12-EET + H2O <=> 11,12-DHET (R07109, EC 3.3.2.10). Catalysed by soluble epoxide hydrolase / lipid-phosphate phosphatase: LACBIDRAFT_303899, LbEPHX1.
- 8,9-EET <=> 8,9-DHET. 8,9-EET + H2O <=> 8,9-DHET (R07110, EC 3.3.2.10). Catalysed by soluble epoxide hydrolase / lipid-phosphate phosphatase: LACBIDRAFT_303899, LbEPHX1.
- 5,6-EET <=> 5,6-DHET. 5,6-EET + H2O <=> 5,6-DHET (R07111, EC 3.3.2.10). Catalysed by soluble epoxide hydrolase / lipid-phosphate phosphatase: LACBIDRAFT_303899, LbEPHX1.
- Nicotinamide-beta-riboside <=> Nicotinamide. Nicotinamide-beta-riboside + Orthophosphate <=> Nicotinamide + alpha-D-Ribose 1-phosphate (R02294, EC 2.4.2.1). Catalysed by purine-nucleoside phosphorylase: LACBIDRAFT_319739.
- Nicotinamide-beta-riboside <=> Nicotinamide D-ribonucleotide. Nicotinamide D-ribonucleotide + H2O <=> Nicotinamide-beta-riboside + Orthophosphate (R02323, EC 3.1.3.5, 3.1.3.-). Catalysed by 5'-nucleotidase: LACBIDRAFT_316088; pyrimidine and pyridine-specific 5'-nucleotidase: LACBIDRAFT_245826, LACBIDRAFT_254115, LACBIDRAFT_318148.
- Nicotinamide D-ribonucleotide <=> NAD+. NAD+ + H2O <=> AMP + Nicotinamide D-ribonucleotide (R00103, EC 3.6.1.22). Catalysed by NAD+ diphosphatase: LACBIDRAFT_144265.
- Nicotinamide D-ribonucleotide <=> NAD+. ATP + Nicotinamide D-ribonucleotide <=> Diphosphate + NAD+ (R00137, EC 2.7.7.1, 2.7.7.18). Catalysed by nicotinamide mononucleotide adenylyltransferase: LACBIDRAFT_249182; nicotinamide-nucleotide adenylyltransferase: LACBIDRAFT_296982.
- Nicotinamide-beta-riboside <=> Nicotinamide D-ribonucleotide. ATP + Nicotinamide-beta-riboside <=> ADP + Nicotinamide D-ribonucleotide (R02324, EC 2.7.1.22). Catalysed by nicotinamide/nicotinate riboside kinase: LACBIDRAFT_161970.
- Deoxycytidine <=> Deoxyuridine. Deoxycytidine + H2O <=> Deoxyuridine + Ammonia (R02485, EC 3.5.4.5). Catalysed by cytidine deaminase: LACBIDRAFT_327787.
- Deoxyuridine <=> dUMP. dUMP + H2O <=> Deoxyuridine + Orthophosphate (R02102, EC 3.1.3.5, 3.1.3.89). Catalysed by 5'-nucleotidase: LACBIDRAFT_316088; 5'-deoxynucleotidase: LACBIDRAFT_302953.
- Deoxyuridine <=> Uracil. Deoxyuridine + Orthophosphate <=> Uracil + 2-Deoxy-D-ribose 1-phosphate (R02484, EC 2.4.2.3, 2.4.2.1). Catalysed by uridine phosphorylase: LACBIDRAFT_300491; purine-nucleoside phosphorylase: LACBIDRAFT_319739.
- Cinnamoyl-CoA <=> trans-Cinnamate. ATP + trans-Cinnamate + CoA <=> AMP + Diphosphate + Cinnamoyl-CoA (R02255, EC 6.2.1.12). Catalysed by 4-coumarate--CoA ligase: LACBIDRAFT_308712, LACBIDRAFT_308714.
- (R)-Lactaldehyde <=> Methylglyoxal. (R)-Lactaldehyde + NAD+ <=> Methylglyoxal + NADH + H+ (R02527, EC 1.1.1.79). Catalysed by glyoxylate/hydroxypyruvate reductase: LACBIDRAFT_310262.
- (R)-S-Lactoylglutathione <=> Methylglyoxal. (R)-S-Lactoylglutathione <=> Glutathione + Methylglyoxal (R02530, EC 4.4.1.5). Catalysed by lactoylglutathione lyase: LACBIDRAFT_172709.
- N-Trimethyl-2-aminoethylphosphonate <=> CMP-N-trimethyl-2-aminoethylphosphonate. CTP + N-Trimethyl-2-aminoethylphosphonate <=> Diphosphate + CMP-N-trimethyl-2-aminoethylphosphonate (R02590, EC 2.7.7.15). Catalysed by choline-phosphate cytidylyltransferase: LACBIDRAFT_305504, LACBIDRAFT_318954.
- beta-D-Fructose 6-phosphate <=> alpha-D-Glucose 6-phosphate. alpha-D-Glucose 6-phosphate <=> beta-D-Fructose 6-phosphate (R02740, EC 5.3.1.9). Catalysed by glucose-6-phosphate isomerase: LACBIDRAFT_320024.
- 2-Deoxy-D-ribose 5-phosphate <=> Deoxyribose. 2-Deoxy-D-ribose 5-phosphate + ADP <=> Deoxyribose + ATP (R02750, EC 2.7.1.15). Catalysed by ribokinase: LACBIDRAFT_190672.
- 3-Oxoacyl-[acyl-carrier protein] <=> (3R)-3-Hydroxyacyl-[acyl-carrier protein]. (3R)-3-Hydroxyacyl-[acyl-carrier protein] + NADP+ <=> 3-Oxoacyl-[acyl-carrier protein] + NADPH + H+ (R02767, EC 1.1.1.100). Catalysed by 3-oxoacyl-[acyl-carrier protein] reductase: LACBIDRAFT_306995, LACBIDRAFT_331563.
- XTP <=> Xanthosine 5'-phosphate. XTP + H2O <=> Xanthosine 5'-phosphate + Diphosphate (R02720, EC 3.6.1.66). Catalysed by XTP/dITP diphosphohydrolase: LACBIDRAFT_246034, LACBIDRAFT_311383.
- Pantetheine <=> Pantetheine 4'-phosphate. ATP + Pantetheine <=> ADP + Pantetheine 4'-phosphate (R02971, EC 2.7.1.33). Catalysed by type II pantothenate kinase: LACBIDRAFT_301232.
- Leukotriene B4 <=> Leukotriene A4. Leukotriene A4 + H2O <=> Leukotriene B4 (R03057, EC 3.3.2.6). Catalysed by leukotriene-A4 hydrolase: LACBIDRAFT_253885.
- O-Acetyl-L-homoserine <=> L-Cystathionine. O-Acetyl-L-homoserine + L-Cysteine <=> L-Cystathionine + Acetate (R03217, EC 2.5.1.48). Catalysed by cystathionine gamma-synthase: LACBIDRAFT_235424, LACBIDRAFT_311699.
- 4-Trimethylammoniobutanal <=> 4-Trimethylammoniobutanoate. 4-Trimethylammoniobutanal + NAD+ + H2O <=> 4-Trimethylammoniobutanoate + NADH + H+ (R03283, EC 1.2.1.3). Catalysed by aldehyde dehydrogenase (NAD+): LACBIDRAFT_188764, LACBIDRAFT_189092, LACBIDRAFT_191009, LACBIDRAFT_256254, LACBIDRAFT_307566, LACBIDRAFT_392399; aldehyde dehydrogenase family 7 member A1: LACBIDRAFT_248281.
- 4-Trimethylammoniobutanoate <=> Carnitine. 4-Trimethylammoniobutanoate + 2-Oxoglutarate + Oxygen <=> Carnitine + Succinate + CO2 (R02397, EC 1.14.11.1). Catalysed by gamma-butyrobetaine dioxygenase: LACBIDRAFT_184002.
- Pseudouridine <=> Pseudouridine 5'-phosphate. ATP + Pseudouridine <=> ADP + Pseudouridine 5'-phosphate (R03315, EC 2.7.1.83). Catalysed by pseudouridylate synthase / pseudouridine kinase: LACBIDRAFT_300612.
- N6,N6,N6-Trimethyl-L-lysine <=> (3S)-3-Hydroxy-N6,N6,N6-trimethyl-L-lysine. N6,N6,N6-Trimethyl-L-lysine + 2-Oxoglutarate + Oxygen <=> (3S)-3-Hydroxy-N6,N6,N6-trimethyl-L-lysine + Succinate + CO2 (R03451, EC 1.14.11.8). Catalysed by trimethyllysine dioxygenase: LACBIDRAFT_249619.
- 2-Hydroxyglutarate <=> 2-Oxoglutarate. 2-Hydroxyglutarate + FAD <=> 2-Oxoglutarate + FADH2 (R03534, EC 1.1.99.2). Catalysed by 2-hydroxyglutarate dehydrogenase: LACBIDRAFT_158383.
- Cyanate <=> Carbamate. Cyanate + H+ + HCO3- <=> CO2 + Carbamate (R03546, EC 4.2.1.104). Catalysed by cyanate lyase: LACBIDRAFT_174676.
- Carbamate <=> Carbamoyl phosphate. ATP + Carbamate <=> ADP + Carbamoyl phosphate (R01395, EC 6.3.5.5). Catalysed by carbamoyl-phosphate synthase large subunit: LACBIDRAFT_184504; carbamoyl-phosphate synthase small subunit: LACBIDRAFT_249272; carbamoyl-phosphate synthase / aspartate carbamoyltransferase: LACBIDRAFT_294748.
- Glutaminyl-tRNA <=> L-Glutamine. ATP + L-Glutamine + tRNA(Gln) <=> AMP + Diphosphate + Glutaminyl-tRNA (R03652, EC 6.1.1.18). Catalysed by glutaminyl-tRNA synthetase: LACBIDRAFT_183098.
- 5,6-Dihydroxyindole <=> Indole-5,6-quinone. 2 5,6-Dihydroxyindole + Oxygen <=> 2 Indole-5,6-quinone + 2 H2O (R04884, EC 1.14.18.1). Catalysed by tyrosinase: R3, R2, R1.
- Phylloquinone <=> Phylloquinol. Phylloquinone + NADH + H+ <=> Phylloquinol + NAD+ (R03816, EC 1.6.5.2). Catalysed by NAD(P)H dehydrogenase (quinone): LACBIDRAFT_185266, LACBIDRAFT_190833.
- Tryparedoxin <=> Tryparedoxin disulfide. 2'-Deoxyribonucleoside diphosphate + Tryparedoxin disulfide + H2O <=> Ribonucleoside diphosphate + Tryparedoxin (R08363, EC 1.17.4.1). Catalysed by ribonucleoside-diphosphate reductase subunit M1: LbRNRalpha1; ribonucleoside-diphosphate reductase subunit M2: LbRNRbeta.
- Protein lysine <=> Protein N6-methyl-L-lysine. Protein lysine + S-Adenosyl-L-methionine <=> Protein N6-methyl-L-lysine + S-Adenosyl-L-homocysteine (R03875, EC 2.1.1.355, 2.1.1.359, 2.1.1.360). Catalysed by [histone H3]-lysine9 N-trimethyltransferase SUV39H: SDG16210 (LACBIDRAFT_296206), SDG16205 (LACBIDRAFT_300409); [histone H3]-lysine79 N-trimethyltransferase: LACBIDRAFT_321307; [histone H3]-lysine36 N-trimethyltransferase: SDG16202 (LACBIDRAFT_318928).
- Protein N6-methyl-L-lysine <=> Protein N6,N6-dimethyl-L-lysine. S-Adenosyl-L-methionine + Protein N6-methyl-L-lysine <=> S-Adenosyl-L-homocysteine + Protein N6,N6-dimethyl-L-lysine (R04866, EC 2.1.1.355, 2.1.1.359, 2.1.1.360, 2.1.1.362). Catalysed by [histone H3]-lysine9 N-trimethyltransferase SUV39H: SDG16210, SDG16205; [histone H3]-lysine79 N-trimethyltransferase: LACBIDRAFT_321307; [histone H4]-N-methyl-L-lysine20 N-methyltransferase: LACBIDRAFT_326385; [histone H3]-lysine36 N-trimethyltransferase: SDG16202.
- Protein N6,N6-dimethyl-L-lysine <=> Protein N6,N6,N6-trimethyl-L-lysine. S-Adenosyl-L-methionine + Protein N6,N6-dimethyl-L-lysine <=> S-Adenosyl-L-homocysteine + Protein N6,N6,N6-trimethyl-L-lysine (R04867, EC 2.1.1.355, 2.1.1.359, 2.1.1.360). Catalysed by [histone H3]-lysine9 N-trimethyltransferase SUV39H: SDG16210, SDG16205; [histone H3]-lysine79 N-trimethyltransferase: LACBIDRAFT_321307; [histone H3]-lysine36 N-trimethyltransferase: SDG16202.
- Glutaminyl-tRNA <=> L-Glutamyl-tRNA(Gln). Glutaminyl-tRNA + L-Glutamate + Orthophosphate + ADP <=> L-Glutamyl-tRNA(Gln) + L-Glutamine + ATP + H2O (R03905, EC 6.3.5.7). Catalysed by aspartyl-tRNA(Asn)/glutamyl-tRNA(Gln) amidotransferase subunit A: LACBIDRAFT_143274; aspartyl-tRNA(Asn)/glutamyl-tRNA(Gln) amidotransferase subunit B: LACBIDRAFT_231681.
- 3-Hydroxyisovaleryl-CoA <=> 3-Methylcrotonyl-CoA. 3-Hydroxyisovaleryl-CoA <=> 3-Methylcrotonyl-CoA + H2O (R04137, EC 4.2.1.17). Catalysed by enoyl-CoA hydratase: ECH-3.
- Globoside <=> alpha-D-Galactosyl-(1->4)-beta-D-galactosyl-(1->4)-beta-D-glucosyl-(1<->1)-ceramide. alpha-D-Galactosyl-(1->4)-beta-D-galactosyl-(1->4)-beta-D-glucosyl-(1<->1)-ceramide + N-Acetyl-D-galactosamine <=> Globoside + H2O (R04184, EC 3.2.1.52). Catalysed by hexosaminidase: LACBIDRAFT_182604.
- alpha-D-Galactosyl-(1->4)-beta-D-galactosyl-(1->4)-beta-D-glucosyl-(1<->1)-ceramide <=> Lactosylceramide. alpha-D-Galactosyl-(1->4)-beta-D-galactosyl-(1->4)-beta-D-glucosyl-(1<->1)-ceramide + H2O <=> D-Galactose + Lactosylceramide (R03618, EC 3.2.1.22). Catalysed by alpha-galactosidase: LACBIDRAFT_297786.
- (2S,3S)-3-Hydroxy-2-methylbutanoyl-CoA <=> 2-Methylbut-2-enoyl-CoA. (2S,3S)-3-Hydroxy-2-methylbutanoyl-CoA <=> 2-Methylbut-2-enoyl-CoA + H2O (R04204, EC 4.2.1.17). Catalysed by enoyl-CoA hydratase: ECH-3.
- 2-Methylbut-2-enoyl-CoA <=> (S)-2-Methylbutanoyl-CoA. (S)-2-Methylbutanoyl-CoA + Acceptor <=> 2-Methylbut-2-enoyl-CoA + Reduced acceptor (R03172, EC 1.3.8.5, 1.3.8.7). Catalysed by acyl-CoA dehydrogenase: LACBIDRAFT_305700; short-chain 2-methylacyl-CoA dehydrogenase: LACBIDRAFT_191220.
- O-1-Alk-1-enyl-2-acyl-sn-glycero-3-phosphoethanolamine <=> 2-Acyl-1-(1-alkenyl)-sn-glycero-3-phosphate. O-1-Alk-1-enyl-2-acyl-sn-glycero-3-phosphoethanolamine + H2O <=> 2-Acyl-1-(1-alkenyl)-sn-glycero-3-phosphate + Ethanolamine (R07385, EC 3.1.4.4). Catalysed by phospholipase D1/2: LACBIDRAFT_245542.
- Phosphatidylinositol-3,4,5-trisphosphate <=> 1-Phosphatidyl-D-myo-inositol 4,5-bisphosphate. Phosphatidylinositol-3,4,5-trisphosphate + H2O <=> 1-Phosphatidyl-D-myo-inositol 4,5-bisphosphate + Orthophosphate (R04513, EC 3.1.3.67). Catalysed by phosphatidylinositol-3,4,5-trisphosphate 3-phosphatase and dual-specificity protein phosphatase PTEN: LACBIDRAFT_310144.
- N-Acetyl-D-galactosaminyl-(N-acetylneuraminyl)-D-galactosyl-D-glucosylceramide <=> GM3. N-Acetyl-D-galactosaminyl-(N-acetylneuraminyl)-D-galactosyl-D-glucosylceramide + H2O <=> GM3 + N-Acetyl-D-galactosamine (R04586, EC 3.2.1.52). Catalysed by hexosaminidase: LACBIDRAFT_182604.
- 5-Hydroxyindoleacetaldehyde <=> 5-Hydroxyindoleacetate. 5-Hydroxyindoleacetaldehyde + NAD+ + H2O <=> 5-Hydroxyindoleacetate + H+ + NADH (R04903, EC 1.2.1.3). Catalysed by aldehyde dehydrogenase (NAD+): LACBIDRAFT_188764, LACBIDRAFT_189092, LACBIDRAFT_191009, LACBIDRAFT_256254, LACBIDRAFT_307566, LACBIDRAFT_392399; aldehyde dehydrogenase family 7 member A1: LACBIDRAFT_248281.
- 5-Hydroxykynurenamine <=> 5-Hydroxykynurenine. 5-Hydroxykynurenamine + CO2 <=> 5-Hydroxykynurenine (R04909, EC 4.1.1.28). Catalysed by aromatic-L-amino-acid/L-tryptophan decarboxylase: LACBIDRAFT_190337.
- Se-Methyl-L-selenocysteine <=> Methaneselenol. Se-Methyl-L-selenocysteine + H2O <=> Pyruvate + Ammonia + Methaneselenol (R09366, EC 4.4.1.1). Catalysed by cystathionine gamma-lyase: LACBIDRAFT_185287, LACBIDRAFT_191633, LACBIDRAFT_253660.
- L-Selenocysteine <=> L-Selenocystathionine. O-Phosphorylhomoserine + L-Selenocysteine <=> L-Selenocystathionine + Orthophosphate (R04944, EC 2.5.1.48). Catalysed by cystathionine gamma-synthase: LACBIDRAFT_235424, LACBIDRAFT_311699.
- Selenohomocysteine <=> L-Selenomethionine. Selenohomocysteine + 5-Methyltetrahydropteroyltri-L-glutamate <=> L-Selenomethionine + Tetrahydropteroyltri-L-glutamate (R09365, EC 2.1.1.14). Catalysed by 5-methyltetrahydropteroyltriglutamate--homocysteine methyltransferase: LACBIDRAFT_183094, LACBIDRAFT_187396.
- L-Selenomethionine <=> Methaneselenol. L-Selenomethionine + H2O <=> Methaneselenol + Ammonia + 2-Oxobutanoate (R04770, EC 4.4.1.1). Catalysed by cystathionine gamma-lyase: LACBIDRAFT_185287, LACBIDRAFT_191633, LACBIDRAFT_253660.
- L-Selenomethionine <=> Selenomethionyl-tRNA(Met). ATP + L-Selenomethionine + tRNA(Met) <=> AMP + Diphosphate + Selenomethionyl-tRNA(Met) (R04773, EC 6.1.1.10). Catalysed by methionyl-tRNA synthetase: LACBIDRAFT_236402, LACBIDRAFT_249790.
- L-Selenocysteine <=> L-Selenocystathionine. O-Succinyl-L-homoserine + L-Selenocysteine <=> L-Selenocystathionine + Succinate (R04946, EC 2.5.1.48). Catalysed by cystathionine gamma-synthase: LACBIDRAFT_235424, LACBIDRAFT_311699.
- GA2 <=> Lactosylceramide. GA2 + H2O <=> Lactosylceramide + N-Acetyl-D-galactosamine (R03492, EC 3.2.1.52). Catalysed by hexosaminidase: LACBIDRAFT_182604.
- trans-3-Chloroacrylic acid <=> trans-3-Chloroallyl aldehyde. trans-3-Chloroallyl aldehyde + H2O <=> trans-3-Chloroacrylic acid + 2 H+ (R05237, EC 1.2.1.3). Catalysed by aldehyde dehydrogenase (NAD+): LACBIDRAFT_188764, LACBIDRAFT_189092, LACBIDRAFT_191009, LACBIDRAFT_256254, LACBIDRAFT_307566, LACBIDRAFT_392399.
- trans-3-Chloroallyl aldehyde <=> trans-3-Chloro-2-propene-1-ol. trans-3-Chloro-2-propene-1-ol + NAD+ <=> trans-3-Chloroallyl aldehyde + NADH + H+ (R05233, EC 1.1.1.1). Catalysed by S-(hydroxymethyl)glutathione dehydrogenase / alcohol dehydrogenase: LACBIDRAFT_292173; alcohol dehydrogenase, propanol-preferring: LACBIDRAFT_179500, LACBIDRAFT_324584.
- cis-3-Chloroacrylic acid <=> cis-3-Chloroallyl aldehyde. cis-3-Chloroallyl aldehyde + H2O <=> cis-3-Chloroacrylic acid + 2 H+ (R05238, EC 1.2.1.3). Catalysed by aldehyde dehydrogenase (NAD+): LACBIDRAFT_188764, LACBIDRAFT_189092, LACBIDRAFT_191009, LACBIDRAFT_256254, LACBIDRAFT_307566, LACBIDRAFT_392399.
- cis-3-Chloroallyl aldehyde <=> cis-3-Chloro-2-propene-1-ol. cis-3-Chloro-2-propene-1-ol + NAD+ <=> cis-3-Chloroallyl aldehyde + NADH + H+ (R05234, EC 1.1.1.1). Catalysed by S-(hydroxymethyl)glutathione dehydrogenase / alcohol dehydrogenase: LACBIDRAFT_292173; alcohol dehydrogenase, propanol-preferring: LACBIDRAFT_179500, LACBIDRAFT_324584.
- Chloroacetic acid <=> Chloroacetaldehyde. Chloroacetaldehyde + NAD+ + H2O <=> Chloroacetic acid + NADH + H+ (R05286, EC 1.2.1.3). Catalysed by aldehyde dehydrogenase (NAD+): LACBIDRAFT_188764, LACBIDRAFT_189092, LACBIDRAFT_191009, LACBIDRAFT_256254, LACBIDRAFT_307566, LACBIDRAFT_392399.
- 1-Phosphatidyl-1D-myo-inositol 3,5-bisphosphate <=> 1-Phosphatidyl-1D-myo-inositol 3-phosphate. ATP + 1-Phosphatidyl-1D-myo-inositol 3-phosphate <=> ADP + 1-Phosphatidyl-1D-myo-inositol 3,5-bisphosphate (R05802, EC 2.7.1.150). Catalysed by 1-phosphatidylinositol-3-phosphate 5-kinase: LACBIDRAFT_295403, LACBIDRAFT_301255.
- L-Allothreonine <=> Glycine. L-Allothreonine <=> Glycine + Acetaldehyde (R06171, EC 4.1.2.48). Catalysed by threonine aldolase: LACBIDRAFT_301794.
- D-Arabitol <=> D-Xylulose. D-Arabitol + NADP+ <=> D-Xylulose + NADPH + H+ (R07143, EC 1.1.1.287). Catalysed by D-arabinitol dehydrogenase (NADP+): LACBIDRAFT_248925.
- D-Arabitol <=> D-Ribulose. D-Arabitol + NADP+ <=> D-Ribulose + NADPH + H+ (R07144, EC 1.1.1.287). Catalysed by D-arabinitol dehydrogenase (NADP+): LACBIDRAFT_248925.
- D-Sorbitol <=> L-Sorbose. D-Sorbitol + NADP+ <=> L-Sorbose + NADPH + H+ (R07346, EC 1.1.1.289). Catalysed by sorbose reductase: LACBIDRAFT_256071.
- (R)-Lipoate <=> Lipoyl-AMP. ATP + (R)-Lipoate <=> Diphosphate + Lipoyl-AMP (R07770, EC 6.3.1.20). Catalysed by lipoate---protein ligase: LACBIDRAFT_312734.
- Phosphatidylinositol-3,4,5-trisphosphate <=> 1-Phosphatidyl-1D-myo-inositol 3,4-bisphosphate. Phosphatidylinositol-3,4,5-trisphosphate + H2O <=> 1-Phosphatidyl-1D-myo-inositol 3,4-bisphosphate + Orthophosphate (R09827, EC 3.1.3.36). Catalysed by synaptojanin: LACBIDRAFT_183121.
- Leukotriene C4 <=> Leukotriene D4. Leukotriene C4 + H2O <=> Leukotriene D4 + L-Glutamate (R09875, EC 3.4.19.14). Catalysed by gamma-glutamyltranspeptidase / glutathione hydrolase / leukotriene-C4 hydrolase: LACBIDRAFT_310211, LACBIDRAFT_313624.
- Linamarin <=> Acetone cyanohydrin. Linamarin + H2O <=> Acetone cyanohydrin + beta-D-Glucose (R10040, EC 3.2.1.21). Catalysed by beta-glucosidase: LACBIDRAFT_178737, LACBIDRAFT_189477.
- Very-long-chain (3R)-3-hydroxyacyl-CoA <=> Very-long-chain 3-oxoacyl-CoA. Very-long-chain (3R)-3-hydroxyacyl-CoA + NADP+ <=> Very-long-chain 3-oxoacyl-CoA + NADPH + H+ (R10826, EC 1.1.1.330). Catalysed by 17beta-estradiol 17-dehydrogenase / very-long-chain 3-oxoacyl-CoA reductase: LACBIDRAFT_192627.
- L-Allothreonine <=> L-2-Amino-3-oxobutanoic acid. L-Allothreonine + NADP+ <=> L-2-Amino-3-oxobutanoic acid + NADPH + H+ (R10851, EC 1.1.1.381). Catalysed by 3-hydroxy acid dehydrogenase / malonic semialdehyde reductase: LACBIDRAFT_182360.
- 1-Phosphatidyl-1D-myo-inositol 3,5-bisphosphate <=> 1-Phosphatidyl-1D-myo-inositol 5-phosphate. 1-Phosphatidyl-1D-myo-inositol 3,5-bisphosphate + H2O <=> 1-Phosphatidyl-1D-myo-inositol 5-phosphate + Orthophosphate (R10928, EC 3.1.3.95). Catalysed by myotubularin-related protein 6/7/8: LACBIDRAFT_143319.
- (S)-2-Aminobutanoate <=> 2-Oxobutanoate. (S)-2-Aminobutanoate + 2-Oxoglutarate <=> 2-Oxobutanoate + L-Glutamate (R10991, EC 2.6.1.42). Catalysed by branched-chain amino acid aminotransferase: LACBIDRAFT_181461, LACBIDRAFT_303988.
- (S)-2-Aminobutanoate <=> gamma-L-Glutamyl-L-2-aminobutyrate. ATP + L-Glutamate + (S)-2-Aminobutanoate <=> ADP + Orthophosphate + gamma-L-Glutamyl-L-2-aminobutyrate (R10993, EC 6.3.2.2). Catalysed by glutamate---cysteine ligase catalytic subunit: LbGCS.
- (R)-Lipoate <=> Enzyme N6-(lipoyl)lysine. ATP + (R)-Lipoate + [Lipoyl-carrier protein]-L-lysine <=> Protein N6-(lipoyl)lysine + AMP + Diphosphate (R11143, EC 6.3.1.20). Catalysed by lipoate---protein ligase: LACBIDRAFT_312734.
- 1-Phosphatidyl-1D-myo-inositol 3,5-bisphosphate <=> 1-Phosphatidyl-1D-myo-inositol 3-phosphate. 1-Phosphatidyl-1D-myo-inositol 3,5-bisphosphate + H2O <=> 1-Phosphatidyl-1D-myo-inositol 3-phosphate + Orthophosphate (R12124, EC 3.1.3.-). Catalysed by phosphatidylinositol 3,5-bisphosphate 5-phosphatase: LACBIDRAFT_184407.
- (R)-Lipoate <=> Lipoylprotein. ATP + (R)-Lipoate + Glycine cleavage system H <=> Lipoylprotein + AMP + Diphosphate (R12433, EC 6.3.1.20). Catalysed by lipoate---protein ligase: LACBIDRAFT_312734.
- Dihydrolipoate <=> Dihydrolipoyl-AMP. ATP + Dihydrolipoate <=> Dihydrolipoyl-AMP + Diphosphate (R12434). Catalysed by lipoate---protein ligase: LACBIDRAFT_312734.
- C22972 <=> C22966 + Hexadecanoic acid. C22972 + H2O <=> C22966 + Hexadecanoic acid (R12687, EC 3.-.-.-). Catalysed by GPI inositol-deacylase: LACBIDRAFT_382601.
- C22966 <=> C22967. C22966 + H2O <=> C22967 + Unsaturated fatty acid (R13395, EC 3.1.1.-). Catalysed by post-GPI attachment to proteins factor 3: LACBIDRAFT_247523.
- Daidzin <=> Daidzein. Daidzin + H2O <=> Daidzein + beta-D-Glucose (R13051, EC 3.2.1.21). Catalysed by beta-glucosidase: LACBIDRAFT_178737, LACBIDRAFT_189477.

Other genes on the map:
- LACBIDRAFT_321219: hypothetical protein [K00411; EC 7.1.1.8]
- LACBIDRAFT_329524: hypothetical protein [K00413]
- LACBIDRAFT_191797: hypothetical protein [K00415]
- LACBIDRAFT_313187: hypothetical protein [K00416]
- LACBIDRAFT_293408: hypothetical protein [K00417]
- LACBIDRAFT_293619: hypothetical protein [K00418]
- LACBIDRAFT_305710: hypothetical protein [K00419]
- LACBIDRAFT_189797: delta 9-fatty acid desaturase protein [K00507; EC 1.14.19.1]
- LACBIDRAFT_295043: delta 9-fatty acid desaturase protein [K00507; EC 1.14.19.1]
- LACBIDRAFT_301202: delta 9-fatty acid desaturase protein [K00507; EC 1.14.19.1]
- LACBIDRAFT_191443: ATPase [K01535; EC 7.1.2.1]
- LACBIDRAFT_253028: plasma membrane H+-transporting ATPase [K01535; EC 7.1.2.1]
- LACBIDRAFT_308196: plasma membrane H+-transporting ATPase [K01535; EC 7.1.2.1]
- LACBIDRAFT_315237: plasma membrane H+-transporting ATPase [K01535; EC 7.1.2.1]
- LACBIDRAFT_333132: plasma membrane H+-transporting ATPase [K01535; EC 7.1.2.1]
- LACBIDRAFT_187028: hypothetical protein [K01549]
- LACBIDRAFT_249479: hypothetical protein [K02127]
- LACBIDRAFT_305432: hypothetical protein [K02132]
- LACBIDRAFT_187973: hypothetical protein [K02133; EC 7.1.2.2]
- LACBIDRAFT_178018: hypothetical protein [K02134]
- LACBIDRAFT_300113: hypothetical protein [K02135]
- LACBIDRAFT_178493: hypothetical protein [K02136]
- LACBIDRAFT_313948: hypothetical protein [K02137]
- LACBIDRAFT_312017: hypothetical protein [K02138]
- LACBIDRAFT_295540: hypothetical protein [K02139]
- LACBIDRAFT_298938: hypothetical protein [K02140]
- LACBIDRAFT_234095: hypothetical protein [K02141]
- LACBIDRAFT_294671: hypothetical protein [K02142]
- LACBIDRAFT_294585: hypothetical protein [K02143]
- LACBIDRAFT_316108: hypothetical protein [K02144]
- LACBIDRAFT_189496: hypothetical protein [K02145; EC 7.1.2.2]
- LACBIDRAFT_300556: vacuolar ATP synthase subunit d [K02146]
- LACBIDRAFT_309140: hypothetical protein [K02146]
- LACBIDRAFT_182825: hypothetical protein [K02147]
- LACBIDRAFT_181261: hypothetical protein [K02148]
- LACBIDRAFT_306144: hypothetical protein [K02149]
- LACBIDRAFT_192197: hypothetical protein [K02150]
- LACBIDRAFT_181240: hypothetical protein [K02151]
- LACBIDRAFT_149931: hypothetical protein [K02152]
- LACBIDRAFT_318057: hypothetical protein [K02153]
- LACBIDRAFT_189552: hypothetical protein [K02154]
- LACBIDRAFT_148745: hypothetical protein [K02155]
- LACBIDRAFT_188374: hypothetical protein [K02155]
- LACBIDRAFT_297009: hypothetical protein [K02258]
- LACBIDRAFT_232872: hypothetical protein [K02260]
- LACBIDRAFT_163585: hypothetical protein [K02263]
- LACBIDRAFT_163968: hypothetical protein [K02264]
- LACBIDRAFT_230418: hypothetical protein [K02264]
- LACBIDRAFT_173909: hypothetical protein [K02265]
- LACBIDRAFT_190553: hypothetical protein [K02267]
- LACBIDRAFT_311710: hypothetical protein [K02272]
- LACBIDRAFT_142711: hypothetical protein [K03372; EC 2.3.1.-]
- LACBIDRAFT_189259: hypothetical protein [K03661]
- LACBIDRAFT_192207: hypothetical protein [K03885; EC 1.6.5.9]
- LACBIDRAFT_306184: hypothetical protein [K03885; EC 1.6.5.9]
- LACBIDRAFT_311463: hypothetical protein [K03885; EC 1.6.5.9]
- LACBIDRAFT_148506: hypothetical protein [K03937]
- LACBIDRAFT_179454: hypothetical protein [K03938]
- LACBIDRAFT_300649: hypothetical protein [K03939]
- LACBIDRAFT_189840: hypothetical protein [K03946]
- LACBIDRAFT_186840: hypothetical protein [K03949]
- LACBIDRAFT_326056: hypothetical protein [K03950]
- LACBIDRAFT_186286: hypothetical protein [K03952]
- LACBIDRAFT_230624: hypothetical protein [K03953]
- LACBIDRAFT_313705: hypothetical protein [K03959]
- LACBIDRAFT_174092: hypothetical protein [K03963]
- LACBIDRAFT_294148: hypothetical protein [K03964]
- LACBIDRAFT_246507: hypothetical protein [K03965]
- LACBIDRAFT_306134: hypothetical protein [K05289]
- LACBIDRAFT_235538: hypothetical protein [K05290]
- LACBIDRAFT_297633: hypothetical protein [K05291]
- LACBIDRAFT_313879: hypothetical protein [K05293]
- LACBIDRAFT_178529: cytochrome c C1 [K08738]
- FAD12-5 (LACBIDRAFT_292603): delta-12 fatty acid desaturase protein [K10256; EC 1.14.19.6, 1.14.19.22]
- LACBIDRAFT_188614: hypothetical protein [K11353]
- LACBIDRAFT_254988: hypothetical protein [K19029; EC 2.7.1.105, 3.1.3.46]
- LACBIDRAFT_235554: hypothetical protein [K19030; EC 2.7.1.105, 3.1.3.46]
- LACBIDRAFT_318750: alpha,alpha-trehalose-phosphate synthase [K22337]
- LACBIDRAFT_191382: hypothetical protein [K25162]

Name of this pathway: Metabolic pathways - Laccaria bicolor
KEGG pathway lbc01100

Modules complete in this genome:
- Valine/isoleucine biosynthesis, pyruvate => valine / 2-oxobutanoate => isoleucine (M00019)
- Shikimate pathway, phosphoenolpyruvate + erythrose-4P => chorismate (M00022)
- Tryptophan biosynthesis, chorismate => tryptophan (M00023)
- Tyrosine biosynthesis, chorismate => HPP => tyrosine (M00025)
- GABA (gamma-Aminobutyrate) shunt (M00027)
- C10-C20 isoprenoid biosynthesis, non-plant eukaryotes (M00367)
- Histidine biosynthesis, PRPP => histidine (M00026)
- Ornithine biosynthesis, glutamate => ornithine (M00028)
- Lysine biosynthesis, AAA pathway, 2-oxoglutarate => 2-aminoadipate => lysine (M00030)
- Methionine degradation (M00035)
- De novo purine biosynthesis, PRPP + glutamine => IMP (M00048)
- Adenine ribonucleotide biosynthesis, IMP => ADP,ATP (M00049)
- Guanine ribonucleotide biosynthesis, IMP => GDP,GTP (M00050)
- De novo pyrimidine biosynthesis, glutamine (+ PRPP) => UMP (M00051)
- Pyrimidine ribonucleotide biosynthesis, UMP => UDP/UTP,CDP/CTP (M00052)
- Polyamine biosynthesis, arginine => ornithine => putrescine (M00134)
- Deoxyribonucleotide biosynthesis, ADP/GDP/CDP/UDP => dATP/dGTP/dCTP/dUTP (M00053)
- Leucine degradation, leucine => acetoacetate + acetyl-CoA (M00036)
- beta-Oxidation, acyl-CoA synthesis (M00086)
- C1-unit interconversion, eukaryotes (M00141)
- Cysteine biosynthesis, homocysteine + serine => cysteine (M00338)
- NADH dehydrogenase (ubiquinone) Fe-S protein/flavoprotein complex, mitochondria (M00143)
- Succinate dehydrogenase (ubiquinone) (M00148)
- Citrate cycle, first carbon oxidation, oxaloacetate => 2-oxoglutarate (M00010)
- Citrate cycle, second carbon oxidation, 2-oxoglutarate => oxaloacetate (M00011)
- Glyoxylate cycle (M00012)
- Glycolysis, core module involving three-carbon compounds (M00002)
- Gluconeogenesis, oxaloacetate => fructose-6P (M00003)
- Pentose phosphate pathway (Pentose phosphate cycle) (M00004)
- PRPP biosynthesis, ribose-5P => PRPP (M00005)
- Lysine biosynthesis, 2-oxoglutarate => 2-oxoadipate (M00433)
- Pentose phosphate pathway, oxidative phase, glucose-6P => ribulose-5P (M00006)
- Glycolysis (Embden-Meyerhof pathway), glucose => pyruvate (M00001)
- Pentose phosphate pathway, non-oxidative phase, fructose-6P => ribose-5P (M00007)
- Citrate cycle (TCA cycle, Krebs cycle) (M00009)
- Proline biosynthesis, glutamate => proline (M00015)
- Threonine biosynthesis, aspartate => homoserine => threonine (M00018)
- Biotin biosynthesis, pimeloyl-ACP/CoA => biotin (M00123)
- Acylglycerol degradation (M00098)
- Sphingosine biosynthesis (M00099)
- Sphingosine degradation (M00100)
- Assimilatory sulfate reduction, sulfate => H2S (M00176)
- UDP-Glc biosynthesis, Glc => UDP-Glc (M00549)
- Glycine cleavage system (M00621)
- Assimilatory nitrate reduction, nitrate => ammonia (M00531)
- UDP-Gal biosynthesis, Gal => UDP-Gal (M00554)
- N-glycosylation by oligosaccharyltransferase (M00072)
- Isoleucine biosynthesis, threonine => 2-oxobutanoate => isoleucine (M00570)
- Leucine biosynthesis, 2-oxoisovalerate => 2-oxoisocaproate (M00432)
- Pectin degradation (M00081)
- Fatty acid biosynthesis, initiation (M00082)
- Fatty acid biosynthesis, elongation (M00083)
- Pyruvate oxidation, pyruvate => acetyl-CoA (M00307)
- Phosphatidylethanolamine (PE) biosynthesis, PA => PS => PE (M00093)
- Ceramide biosynthesis (M00094)
- Heme biosynthesis, animals and fungi, glycine => heme (M00868)
- Arginine biosynthesis, ornithine => arginine (M00844)
- Glycogen degradation, glycogen => glucose-6P (M00855)
- Glycogen biosynthesis, glucose-1P => glycogen/starch (M00854)
- Lipoic acid biosynthesis, eukaryotes, octanoyl-ACP => dihydrolipoyl-H (M00882)
- UDP-GlcNAc biosynthesis, eukaryotes, Fru-6P => UDP-GlcNAc (M00892)
- Pyrimidine deoxyribonucleotide biosynthesis, UDP => dTTP (M00938)
- Proline degradation, proline => glutamate (M00970)
- Proline metabolism (M00972)
- Pyridoxal phosphate biosynthesis, R5P + glyceraldehyde-3P + glutamine => pyridoxal-P (M00916)
- GDP-L-Fuc biosynthesis, GDP-Man => GDP-L-Fuc (M01016)
- Ergothioneine biosynthesis, fungi, histidine => ergothioneine (M01061)
- GDP-Man biosynthesis, Man => GDP-Man (M01015)
- GDP-Man biosynthesis, Fru-6P => GDP-Man (M01000)

Related pathways:
- Glycolysis / Gluconeogenesis; Citrate cycle (TCA cycle); Pentose phosphate pathway; Pentose and glucuronate interconversions; Fructose and mannose metabolism; Galactose metabolism; Ascorbate and aldarate metabolism; Fatty acid biosynthesis; Fatty acid elongation; Fatty acid degradation; Cutin, suberine and wax biosynthesis; Steroid biosynthesis; Ubiquinone and other terpenoid-quinone biosynthesis; Oxidative phosphorylation; Arginine biosynthesis; Purine metabolism; Pyrimidine metabolism; Alanine, aspartate and glutamate metabolism; Glycine, serine and threonine metabolism; Monobactam biosynthesis; Cysteine and methionine metabolism; Valine, leucine and isoleucine degradation; Valine, leucine and isoleucine biosynthesis; Lysine biosynthesis; Lysine degradation; Arginine and proline metabolism; Carbapenem biosynthesis; Histidine metabolism; Tyrosine metabolism; Phenylalanine metabolism; Tryptophan metabolism; Phenylalanine, tyrosine and tryptophan biosynthesis; beta-Alanine metabolism; Taurine and hypotaurine metabolism; Selenocompound metabolism; Cyanoamino acid metabolism; D-Amino acid metabolism; Glutathione metabolism; Starch and sucrose metabolism; N-Glycan biosynthesis; Other glycan degradation; Various types of N-glycan biosynthesis; Other types of O-glycan biosynthesis; Mannose type O-glycan biosynthesis; Amino sugar and nucleotide sugar metabolism; Glycosaminoglycan degradation; Glycerolipid metabolism; Inositol phosphate metabolism; Glycosylphosphatidylinositol (GPI)-anchor biosynthesis; Glycerophospholipid metabolism; Ether lipid metabolism; Arachidonic acid metabolism; alpha-Linolenic acid metabolism; Sphingolipid metabolism; Glycosphingolipid biosynthesis - globo and isoglobo series; Glycosphingolipid biosynthesis - ganglio series; Pyruvate metabolism; Glyoxylate and dicarboxylate metabolism; Propanoate metabolism; Butanoate metabolism; C5-Branched dibasic acid metabolism; One carbon pool by folate; Methane metabolism; Carbon fixation by Calvin cycle; Thiamine metabolism; Riboflavin metabolism; Vitamin B6 metabolism; Nicotinate and nicotinamide metabolism; Pantothenate and CoA biosynthesis; Biotin metabolism; Lipoic acid metabolism; Folate biosynthesis; Porphyrin metabolism; Terpenoid backbone biosynthesis; Nitrogen metabolism; Sulfur metabolism; Biosynthesis of various plant secondary metabolites; Biosynthesis of unsaturated fatty acids
